2774_or_mb1_mdr_rdr_dp_mb2_lib_bz_fix (JorgeAEP/JorgeEspejel_MasterThesis): Inositol phosphate metabolism
Organism: an organism or community that the file does not name
3 reactions and 1 gene.
The model file names no subsystems; reactions are grouped by the subsystem or pathway that their identifiers have in BiGG, VMH, KEGG or MetaCyc, so a group may be only a fragment of its pathway.

- D-Glucose 6-phosphate => 1D-myo-Inositol 1-phosphate in the cytosol. Myo Inositol 1 phosphate synthase (EC 5.5.1.4), encoded by LFDGHD_04450.
- D-Glucose 6-phosphate <=> 1D-myo-Inositol 3-phosphate in the cytosol. 1D-myo-inositol-3-phosphate lyase (isomerizing) (EC 5.5.1.4), encoded by LFDGHD_04450.
- H2O + 1D-myo-Inositol 3-phosphate => Myo-Inositol + Phosphate in the cytosol. 1D-myo-Inositol 3-phosphate phosphohydrolase (EC 3.1.3.25), no gene assigned.